Psychrobacter_sp_S10_bc08_testmultiplegenomes (TheMEMOLab/SalmonMicrobialGenomeAtlas_SMGA): Reactions with no subsystem
Organism: an organism or community that the file does not name
9 reactions and 31 genes.

reaction | equation | compartment | EC | gene rule | PMID
ATP synthase (four protons for one ATP) | ADP [cytosol] + 4 proton [extracellular space] + hydrogenphosphate [cytosol] ⇌ ATP [cytosol] + Water [cytosol] + 3 proton [cytosol] | several | 3.6.3.14 | Psychrobacter_sp._S10_bc08__testmultiplegenomes.RAST.CDS.960 or Psychrobacter_sp._S10_bc08__testmultiplegenomes.RAST.CDS.959 or (Psychrobacter_sp._S10_bc08__testmultiplegenomes.RAST.CDS.965 and Psychrobacter_sp._S10_bc08__testmultiplegenomes.RAST.CDS.961 and Psychrobacter_sp._S10_bc08__testmultiplegenomes.RAST.CDS.966 and Psychrobacter_sp._S10_bc08__testmultiplegenomes.RAST.CDS.962 and Psychrobacter_sp._S10_bc08__testmultiplegenomes.RAST.CDS.964 and Psychrobacter_sp._S10_bc08__testmultiplegenomes.RAST.CDS.957) or Psychrobacter_sp._S10_bc08__testmultiplegenomes.RAST.CDS.958 | -
cytochrome-c oxidase (2 protons) | 2 Ferrocytochrome C + 2 proton + 0.5 O2 → 2 Ferricytochrome c + Water | cytosol | - | Psychrobacter_sp._S10_bc08__testmultiplegenomes.RAST.CDS.531 | -
ferredoxin oxidoreductase | Reduced ferredoxin + Nicotinamide adenine dinucleotide phosphate ⇌ Oxidized ferredoxin + proton + Nicotinamide adenine dinucleotide phosphate - reduced | cytosol | - | Psychrobacter_sp._S10_bc08__testmultiplegenomes.RAST.CDS.60 or Psychrobacter_sp._S10_bc08__testmultiplegenomes.RAST.CDS.2696 | -
hydrogenase (ubiquinone-8: 2 protons) | Hydrogen [cytosol] + 2 proton [cytosol] + Ubiquinone-8 [cytosol] → 2 proton [extracellular space] + Ubiquinol-8 [cytosol] | several | - | Psychrobacter_sp._S10_bc08__testmultiplegenomes.RAST.CDS.2816 or Psychrobacter_sp._S10_bc08__testmultiplegenomes.RAST.CDS.606 | -
NADH dehydrogenase (ubiquinone-8 ) | proton + Nicotinamide adenine dinucleotide - reduced + Ubiquinone-8 → Nicotinamide adenine dinucleotide + Ubiquinol-8 | cytosol | - | Psychrobacter_sp._S10_bc08__testmultiplegenomes.RAST.CDS.715 or Psychrobacter_sp._S10_bc08__testmultiplegenomes.RAST.CDS.797 or Psychrobacter_sp._S10_bc08__testmultiplegenomes.RAST.CDS.2064 | -
NADH dehydrogenase (ubiquinone-8 & 3.5 protons) | 4.5 proton [cytosol] + Nicotinamide adenine dinucleotide - reduced [cytosol] + Ubiquinone-8 [cytosol] → 3.5 proton [extracellular space] + Nicotinamide adenine dinucleotide [cytosol] + Ubiquinol-8 [cytosol] | several | 1.6.5.3 | Psychrobacter_sp._S10_bc08__testmultiplegenomes.RAST.CDS.66 and Psychrobacter_sp._S10_bc08__testmultiplegenomes.RAST.CDS.61 and Psychrobacter_sp._S10_bc08__testmultiplegenomes.RAST.CDS.65 and Psychrobacter_sp._S10_bc08__testmultiplegenomes.RAST.CDS.71 and Psychrobacter_sp._S10_bc08__testmultiplegenomes.RAST.CDS.70 and Psychrobacter_sp._S10_bc08__testmultiplegenomes.RAST.CDS.64 and Psychrobacter_sp._S10_bc08__testmultiplegenomes.RAST.CDS.71 and Psychrobacter_sp._S10_bc08__testmultiplegenomes.RAST.CDS.67 and Psychrobacter_sp._S10_bc08__testmultiplegenomes.RAST.CDS.68 and Psychrobacter_sp._S10_bc08__testmultiplegenomes.RAST.CDS.62 and Psychrobacter_sp._S10_bc08__testmultiplegenomes.RAST.CDS.72 and Psychrobacter_sp._S10_bc08__testmultiplegenomes.RAST.CDS.69 and Psychrobacter_sp._S10_bc08__testmultiplegenomes.RAST.CDS.73 and Psychrobacter_sp._S10_bc08__testmultiplegenomes.RAST.CDS.63 | -
polyphosphate kinase | ATP + Diphosphate → ADP + triphosphate(5-) | cytosol | - | Psychrobacter_sp._S10_bc08__testmultiplegenomes.RAST.CDS.1472 | -
polyphosphate kinase | ATP + hydrogenphosphate ⇌ ADP + Diphosphate | cytosol | - | Psychrobacter_sp._S10_bc08__testmultiplegenomes.RAST.CDS.1472 | -
bio1 | 0.00280616 10-Formyltetrahydrofolate + 0.00280616 2-Demethylmenaquinone 8 + 0.00280616 5-Methyltetrahydrofolate + 0.00280616 acyl carrier protein + 0.0250106 Peptidoglycan polymer (n subunits) + 0.00280616 Adenosylcobalamin + 0.427934 L-alanine + 0.00280616 S-Adenosyl-L-methionine + 0.246697 L-arginine + 0.200831 L-asparagine + 0.200831 L-aspartate + 40.1102 ATP + 0.00280616 Biotin + 0.00280616 calcium(2+) + 0.00280616 Chloride + 0.0311453 cardiolipin (tetraoctadecanoyl, n-C18:0) + 0.00280616 Coenzyme A + 0.00280616 Co2+ + 0.0250106 core oligosaccharide lipid A + 0.0841036 CTP + 0.00280616 Cu2+ + 0.0761465 L-cysteine + 0.0180725 dATP + 0.013971 dCTP + 0.013971 dGTP + DNA replication + 0.0180725 dTTP + 0.00280616 Flavin adenine dinucleotide oxidized + 0.00280616 Fe2+ + 0.00280616 Fe3+ + 0.00280616 FMN + 0.219088 L-glutamine + 0.219088 L-glutamate + 0.50987 Glycine + 0.00280616 Reduced glutathione + 0.135407 GTP + 35.5403 Water + 0.0792636 L-histidine + 0.241799 L-isoleucine + 0.00280616 potassium + 0.375389 L-leucine + 0.285438 L-lysine + 0.127801 L-methionine + 0.00280616 magnesium + 0.00280616 Mn2+ + 0.00280616 Menaquinone 8 + 0.00280616 Nicotinamide adenine dinucleotide + 0.00280616 Nicotinamide adenine dinucleotide phosphate + 0.0311453 phosphatidylethanolamine (dioctadecanoyl, n-C18:0) + 0.0311453 Phosphatidylglycerol (dioctadecanoyl, n-C18:0) + 0.154519 L-phenylalanine + 0.00280616 Protoheme + 0.184355 L-proline + Protein biosynthesis + 0.00280616 Putrescine + 0.00280616 Pyridoxal 5-phosphate + 0.00280616 Ubiquinone-8 + 0.00280616 Riboflavin + RNA transcription + 0.179456 L-serine + 0.00280616 Siroheme + 0.00280616 sulfate + 0.00280616 Spermidine + 0.00280616 5,6,7,8-Tetrahydrofolate + 0.00280616 Thiamine diphosphate + 0.211073 L-threonine + 0.0472019 L-tryptophan + 0.120677 L-tyrosine + 0.00280616 UDP-N-acetyl-alpha-D-glucosamine(2-) + 0.0250106 Undecaprenyl diphosphate + 0.0908319 UTP + 0.352233 L-valine + 0.00280616 Zinc → 0.0250106 Peptidoglycan polymer (n-1 subunits) + 40 ADP + 0.00280616 apoprotein + Produced biomass + 0.00280616 Cobinamide + 0.00280616 5,6-Dimethylbenzimidazole + 40 proton + 39.9972 hydrogenphosphate + 0.484605 Diphosphate | cytosol | - | - | -